Path2Models BMID000000142390: Phosphonate and phosphinate metabolism
Organism: Escherichia coli str. K-12 substr. MDS42
6 reactions and 9 genes.
The model assigns no subsystems; reactions are grouped by the KEGG pathway of their KEGG reaction, so a group may be only a fragment of its pathway. Arrows are two-way because the pipeline did not curate directions.

1. Phosphonoacetate phosphonohydrolase, EC 3.11.1.2
   H2O + hydrogen phosphonatoacetate(2-) <-> H(+) + acetate + phosphate  (intracellular)
   Genes: ECMDS42_3547
   KEGG R00318

2. acetyl-CoA:demethylphosphinothricin N-acetyltransferase, EC 2.3.1.-
   H(+) + CoA + N-acetyl demethylphosphinothricin <-> acetyl-CoA(4-) + demethyl-phosphinothricin  (intracellular)
   Genes: ECMDS42_1167
   KEGG R08871

3. RXN0-6732.c, EC 2.7.8.37
   H(+) + methylphosphonate + ATP <-> alpha-D-ribose 1-methylphosphonate 5-triphosphate + adenine  (intracellular)
   Genes: ECMDS42_3535 or ECMDS42_3538 or ECMDS42_3539 or ECMDS42_3540
   KEGG R10185

4. RXN0-6733.c, EC 3.6.1.63
   2 H(+) + diphosphate(3-) + alpha-D-ribose 1-methylphosphonate 5-phosphate <-> alpha-D-ribose 1-methylphosphonate 5-triphosphate + H2O  (intracellular)
   Genes: ECMDS42_3534
   KEGG R10186

5. alpha-D-Ribose 1-methylphosphonate 5-phosphate <=> alpha-D-Ribose-1,2-cyclic-phosphate-5-phosphate + Methane, EC 4.7.1.1
   alpha-D-ribose 1-methylphosphonate 5-phosphate <-> kegg_C20440 + methane  (intracellular)
   Genes: ECMDS42_3537
   KEGG R10204

6. alpha-D-Ribose-1,2-cyclic-phosphate-5-phosphate + H2O <=> D-Ribose 1,5-bisphosphate, EC 3.1.4.55
   kegg_C20440 + H2O <-> alpha-D-ribose 1,5-bisphosphate  (intracellular)
   Genes: ECMDS42_3531
   KEGG R10205